# Metabolic pathways - Streptomyces stoeckheimensis (part 5 of 5)
KEGG pathway ssto01100
Organism: Streptomyces stoeckheimensis (Prokaryotes > Bacteria > Actinomycetota > Streptomyces)
Genes are placed on KEGG's reference pathway by orthology. The organism may not use every step.
Only part of this genome's gene assignments is listed here.

## Further reactions
- UDP-N-acetylmuramoyl-L-alanyl-D-glutamyl-6-carboxy-L-lysyl-D-alanyl-D-alanine <=> Undecaprenyl-diphospho-N-acetylmuramoyl-L-alanyl-D-glutamyl-meso-2,6-diaminopimeloyl-D-alanyl-D-alanine. UDP-N-acetylmuramoyl-L-alanyl-D-glutamyl-6-carboxy-L-lysyl-D-alanyl-D-alanine + di-trans,poly-cis-Undecaprenyl phosphate <=> UMP + Undecaprenyl-diphospho-N-acetylmuramoyl-L-alanyl-D-glutamyl-meso-2,6-diaminopimeloyl-D-alanyl-D-alanine (R05630, EC 2.7.8.13). Catalysed by phospho-N-acetylmuramoyl-pentapeptide-transferase: mraY (ACE1OC_29555).
- Undecaprenyl-diphospho-N-acetylmuramoyl-L-alanyl-D-glutamyl-meso-2,6-diaminopimeloyl-D-alanyl-D-alanine <=> Undecaprenyl-diphospho-N-acetylmuramoyl-(N-acetylglucosamine)-L-alanyl-D-glutamyl-meso-2,6-diaminopimeloyl-D-alanyl-D-alanine. Undecaprenyl-diphospho-N-acetylmuramoyl-L-alanyl-D-glutamyl-meso-2,6-diaminopimeloyl-D-alanyl-D-alanine + UDP-N-acetyl-alpha-D-glucosamine <=> Undecaprenyl-diphospho-N-acetylmuramoyl-(N-acetylglucosamine)-L-alanyl-D-glutamyl-meso-2,6-diaminopimeloyl-D-alanyl-D-alanine + UDP (R05032, EC 2.4.1.227). Catalysed by UDP-N-acetylglucosamine--N-acetylmuramyl-(pentapeptide) pyrophosphoryl-undecaprenol N-acetylglucosamine transferase: ACE1OC_29650.
- Sucrose <=> D-Glucose + D-Fructose. Sucrose + H2O <=> D-Fructose + D-Glucose (R00801, EC 3.2.1.20). Catalysed by alpha-glucosidase: ACE1OC_11090.
- alpha,alpha'-Trehalose 6-phosphate <=> alpha,alpha-Trehalose. alpha,alpha'-Trehalose 6-phosphate + H2O <=> alpha,alpha-Trehalose + Orthophosphate (R02778, EC 3.1.3.12). Catalysed by trehalose 6-phosphate phosphatase: otsB (ACE1OC_22600).
- Cellulose <=> Cellobiose. Cellulose + H2O <=> Cellulose + Cellobiose (R02886, EC 3.2.1.91). Catalysed by cellulose 1,4-beta-cellobiosidase: ACE1OC_37585.
- Cellodextrin <=> Cellobiose (R11308, EC 3.2.1.91). Catalysed by cellulose 1,4-beta-cellobiosidase: ACE1OC_37585.
- D-Glucuronolactone <=> D-Glucarate. D-Glucuronolactone + NAD+ + 2 H2O <=> D-Glucarate + NADH + H+ (R02957, EC 1.2.1.3). Catalysed by aldehyde dehydrogenase (NAD+): ACE1OC_18340.
- L-Xylulose <=> L-Xylulose 1-phosphate. ATP + L-Xylulose <=> ADP + L-Xylulose 1-phosphate (R01902, EC 2.7.1.5). Catalysed by rhamnulokinase: ACE1OC_03605.
- L-Arabinose <=> L-Ribulose (R01761, EC 5.3.1.4). Catalysed by L-arabinose isomerase: araA (ACE1OC_37650).
- Indole-3-acetaldehyde <=> Indole-3-acetate. Indole-3-acetaldehyde + NAD+ + H2O <=> Indole-3-acetate + NADH + H+ (R02678, EC 1.2.1.3). Catalysed by aldehyde dehydrogenase (NAD+): ACE1OC_18340.
- 3-Indoleacetonitrile <=> Indole-3-acetate. 3-Indoleacetonitrile + 2 H2O <=> Indole-3-acetate + Ammonia (R03093, EC 3.5.5.1). Catalysed by nitrilase: ACE1OC_38670.
- L-Formylkynurenine <=> Formylanthranilate. L-Formylkynurenine + H2O <=> Formylanthranilate + L-Alanine (R03936, EC 3.7.1.3). Catalysed by kynureninase: kynU.
- Anthranilate <=> L-Kynurenine. L-Kynurenine + H2O <=> Anthranilate + L-Alanine (R00987, EC 3.7.1.3). Catalysed by kynureninase: kynU.
- 3-Hydroxyanthranilate <=> Cinnavalininate. 2 3-Hydroxyanthranilate + 4 Oxygen <=> Cinnavalininate + 2 Superoxide + 2 Hydrogen peroxide + 2 H+ (R02670, EC 1.11.1.21, 1.11.1.6). Catalysed by catalase: ACE1OC_09000, ACE1OC_36735; catalase-peroxidase: katG.
- Nicotinate D-ribonucleotide <=> Deamino-NAD+. Deamino-NAD+ + H2O <=> AMP + Nicotinate D-ribonucleotide (R03004, EC 3.6.1.22). Catalysed by NAD+ diphosphatase: nudC (ACE1OC_14195).
- Nicotinate D-ribonucleotide <=> Nicotinate D-ribonucleoside. Nicotinate D-ribonucleotide + H2O <=> Nicotinate D-ribonucleoside + Orthophosphate (R03346, EC 3.1.3.5). Catalysed by 5'/3'-nucleotidase: surE.
- dGDP <=> dGTP. dGTP + Pyruvate <=> dGDP + Phosphoenolpyruvate (R01858, EC 2.7.1.40). Catalysed by pyruvate kinase: pyk.
- dCDP <=> dCMP. ATP + dCMP <=> ADP + dCDP (R01665, EC 2.7.4.25). Catalysed by CMP/dCMP kinase: cmk.
- Links Enzyme N6-(lipoyl)lysine + 4-Methyl-2-oxopentanoate and [Dihydrolipoyllysine-residue (2-methylpropanoyl)transferase] S-(3-methylbutanoyl)dihydrolipoyllysine. 4-Methyl-2-oxopentanoate + Enzyme N6-(lipoyl)lysine <=> [Dihydrolipoyllysine-residue (2-methylpropanoyl)transferase] S-(3-methylbutanoyl)dihydrolipoyllysine + CO2 (R01702, EC 1.2.4.4). Catalysed by 2-oxoisovalerate dehydrogenase E1 component subunit alpha: pdhA; 2-oxoisovalerate dehydrogenase E1 component subunit beta: ACE1OC_20185.
- L-Alanine <=> Pyruvate. L-Alanine + NAD+ + H2O <=> Pyruvate + Ammonia + NADH + H+ (R00396, EC 1.4.1.1). Catalysed by alanine dehydrogenase: ald (ACE1OC_31350).
- L-Alanine <=> L-Aspartate. L-Aspartate <=> L-Alanine + CO2 (R00397, EC 4.1.1.12). Catalysed by aspartate 4-decarboxylase: ACE1OC_07635.
- L-Alanine <=> D-Alanine (R00401, EC 5.1.1.1). Catalysed by alanine racemase: alr (ACE1OC_16580).
- Formate <=> CO2. Formate + NAD+ <=> H+ + CO2 + NADH (R00519, EC 1.17.1.9). Catalysed by formate dehydrogenase subunit gamma: ACE1OC_02210.
- L-Arginine <=> D-Arginine (R00567, EC 5.1.1.10). Catalysed by amino-acid racemase: ACE1OC_39515.
- Indole <=> L-Tryptophan. L-Serine + Indole <=> L-Tryptophan + H2O (R00674, EC 4.2.1.20). Catalysed by tryptophan synthase alpha chain: trpA.
- 3-Hydroxy-5,9,17-trioxo-4,5:9,10-disecoandrosta-1(10),2-dien-4-oate <=> 3-[(3aS,4S,7aS)-7a-Methyl-1,5-dioxo-octahydro-1H-inden-4-yl]propanoate. 3-Hydroxy-5,9,17-trioxo-4,5:9,10-disecoandrosta-1(10),2-dien-4-oate + H2O <=> 3-[(3aS,4S,7aS)-7a-Methyl-1,5-dioxo-octahydro-1H-inden-4-yl]propanoate + (2Z,4Z)-2-Hydroxyhexa-2,4-dienoate (R09883, EC 3.7.1.17). Catalysed by 4,5:9,10-diseco-3-hydroxy-5,9,17-trioxoandrosta-1(10),2-diene-4-oate hydrolase: hsaD (ACE1OC_30170).
- Thymidine <=> dTMP. dTMP + H2O <=> Thymidine + Orthophosphate (R01569, EC 3.1.3.5). Catalysed by 5'/3'-nucleotidase: surE.
- 7,8-Diaminononanoate <=> 8-Amino-7-(carboxyamino)nonanoate. 7,8-Diaminononanoate + CO2 <=> 8-Amino-7-(carboxyamino)nonanoate (R12933, EC 6.3.3.3). Catalysed by dethiobiotin synthetase: bioD.
- 3-Oxopimeloyl-CoA <=> Glutaryl-CoA. 3-Oxopimeloyl-CoA + CoA <=> Glutaryl-CoA + Acetyl-CoA (R05586, EC 2.3.1.16). Catalysed by acetyl-CoA acyltransferase: ACE1OC_10075, ACE1OC_30015.
- Urea <=> HCO3-. Urea + 2 H2O <=> HCO3- + 2 Ammonia (R13420, EC 3.5.1.5). Catalysed by urease subunit gamma/beta: ureA (ACE1OC_12485).
- Starch <=> Dextrin. Starch <=> Dextrin + Maltose (R02112, EC 3.2.1.1). Catalysed by alpha-amylase: ACE1OC_28860; maltose alpha-D-glucosyltransferase / alpha-amylase: treS (ACE1OC_13060).
- Maltodextrin <=> Maltose. Maltodextrin + H2O <=> Maltose (R11262, EC 3.2.1.1). Catalysed by alpha-amylase: ACE1OC_28860; maltose alpha-D-glucosyltransferase / alpha-amylase: treS.
- Maltose <=> D-Glucose. Maltose + H2O <=> 2 D-Glucose (R00028, EC 3.2.1.20). Catalysed by alpha-glucosidase: ACE1OC_11090.
- Maltose <=> alpha,alpha-Trehalose (R01557, EC 5.4.99.16). Catalysed by maltose alpha-D-glucosyltransferase / alpha-amylase: treS.
- L-Ribulose 5-phosphate <=> L-Ribulose. ATP + L-Ribulose <=> ADP + L-Ribulose 5-phosphate (R02439, EC 2.7.1.16). Catalysed by L-ribulokinase: araB.
- Propanoate <=> Propanoyl-CoA. ATP + Propanoate + CoA <=> AMP + Diphosphate + Propanoyl-CoA (R00925, EC 6.2.1.1). Catalysed by acetyl-CoA synthetase: acs.
- Glycerone <=> Glycerone phosphate. Phosphoenolpyruvate + Glycerone <=> Pyruvate + Glycerone phosphate (R01012, EC 2.7.1.121). Catalysed by phosphoenolpyruvate---glycerone phosphotransferase subunit DhaK: dhaK (ACE1OC_35810).
- Agmatine <=> N-Carbamoylputrescine. Agmatine + H2O <=> N-Carbamoylputrescine + Ammonia (R01416, EC 3.5.3.12). Catalysed by agmatine deiminase: ACE1OC_07990.
- 4-Aminobutyraldehyde <=> 4-Aminobutanoate. 4-Aminobutyraldehyde + NADP+ + H2O <=> 4-Aminobutanoate + NADPH + H+ (R01986, EC 1.2.1.3). Catalysed by aldehyde dehydrogenase (NAD+): ACE1OC_18340.
- 4-Aminobutyraldehyde <=> 4-Aminobutanoate. 4-Aminobutyraldehyde + NAD+ + H2O <=> 4-Aminobutanoate + NADH + H+ (R02549, EC 1.2.1.3). Catalysed by aldehyde dehydrogenase (NAD+): ACE1OC_18340.
- 3,4-Dihydroxymandelaldehyde <=> 3,4-Dihydroxyphenylethyleneglycol. 3,4-Dihydroxyphenylethyleneglycol + NAD+ <=> 3,4-Dihydroxymandelaldehyde + NADH + H+ (R04880, EC 1.1.1.1). Catalysed by acetaldehyde dehydrogenase / alcohol dehydrogenase: adhE.
- D-Galactose <=> D-Tagatose (R13545, EC 5.3.1.4). Catalysed by L-arabinose isomerase: araA.
- Raffinose <=> Sucrose. Raffinose + H2O <=> D-Galactose + Sucrose (R01103, EC 3.2.1.22). Catalysed by alpha-galactosidase: ACE1OC_06055.
- Melibiose <=> D-Glucose. Melibiose + H2O <=> D-Galactose + D-Glucose (R01101, EC 3.2.1.22). Catalysed by alpha-galactosidase: ACE1OC_06055.
- D-Gal alpha 1->6D-Gal alpha 1->6D-Glucose <=> D-Galactose. D-Gal alpha 1->6D-Gal alpha 1->6D-Glucose + H2O <=> D-Galactose + Melibiose (R05549, EC 3.2.1.22). Catalysed by alpha-galactosidase: ACE1OC_06055.
- Raffinose <=> Stachyose. Stachyose + H2O <=> Raffinose + D-Galactose (R03634, EC 3.2.1.22). Catalysed by alpha-galactosidase: ACE1OC_06055.
- sn-Glycerol 3-phosphate <=> Glycerol. ATP + Glycerol <=> ADP + sn-Glycerol 3-phosphate (R00847, EC 2.7.1.30). Catalysed by glycerol kinase: glpK (ACE1OC_32030).
- N-Acetyl-D-glucosamine 6-phosphate <=> D-Glucosamine 6-phosphate. N-Acetyl-D-glucosamine 6-phosphate + H2O <=> D-Glucosamine 6-phosphate + Acetate (R02059, EC 3.5.1.25). Catalysed by N-acetylglucosamine-6-phosphate deacetylase: nagA (ACE1OC_22580).
- N-Acetyl-D-glucosamine 6-phosphate <=> N-Acetylmuramic acid 6-phosphate. (R)-Lactate + N-Acetyl-D-glucosamine 6-phosphate <=> N-Acetylmuramic acid 6-phosphate + H2O (R08555, EC 4.2.1.126). Catalysed by N-acetylmuramic acid 6-phosphate etherase: murQ (ACE1OC_22775).
- Lactosylceramide <=> Globotriaosylceramide. H2O + Globotriaosylceramide <=> D-Galactose + Lactosylceramide (R05961, EC 3.2.1.22). Catalysed by alpha-galactosidase: ACE1OC_06055.
- Globotriaosylceramide <=> Globoside. H2O + Globoside <=> N-Acetyl-D-galactosamine + Globotriaosylceramide (R05963, EC 3.2.1.52). Catalysed by hexosaminidase: ACE1OC_25520.
- GM3 <=> GM2. GM2 + H2O <=> GM3 + N-Acetyl-D-galactosamine (R06004, EC 3.2.1.52). Catalysed by hexosaminidase: ACE1OC_25520.
- CDP-diacylglycerol <=> Phosphatidylglycerophosphate. CDP-diacylglycerol + sn-Glycerol 3-phosphate <=> CMP + Phosphatidylglycerophosphate (R01801, EC 2.7.8.5). Catalysed by CDP-diacylglycerol---glycerol-3-phosphate 3-phosphatidyltransferase: pgsA (ACE1OC_11550).
- D-Glucose 6-phosphate <=> D-Glucose. ATP + D-Glucose <=> ADP + D-Glucose 6-phosphate (R00299, EC 2.7.1.2). Catalysed by glucokinase: ACE1OC_08825.
- D-Glucose 6-phosphate <=> D-Fructose 6-phosphate (R00771, EC 5.3.1.9). Catalysed by glucose-6-phosphate isomerase: pgi.
- D-Ornithine <=> D-Arginine. D-Arginine + H2O <=> D-Ornithine + Urea (R02458, EC 3.5.3.10). Catalysed by guanidinobutyrase / D-arginase: speB (ACE1OC_26330).
- Lactosylceramide sulfate <=> Gangliotriaosylceramide-II3 sulfate. Gangliotriaosylceramide-II3 sulfate + H2O <=> Lactosylceramide sulfate + N-Acetyl-D-galactosamine (R12963, EC 3.2.1.52). Catalysed by hexosaminidase: ACE1OC_25520.
- Glutathione <=> Cys-Gly. Glutathione + H2O <=> Cys-Gly + L-Glutamate (R00494, EC 3.4.19.13). Catalysed by gamma-glutamyltranspeptidase / glutathione hydrolase: ggt (ACE1OC_08730).
- Cys-Gly <=> Glycine + L-Cysteine. Cys-Gly + H2O <=> L-Cysteine + Glycine (R00899, EC 3.4.11.2). Catalysed by aminopeptidase N: pepN (ACE1OC_26800), pepN (ACE1OC_26850), pepN (ACE1OC_30230).
- Glutathione <=> (5-L-Glutamyl)-L-amino acid. Glutathione + L-Amino acid <=> Cys-Gly + (5-L-Glutamyl)-L-amino acid (R01262, EC 2.3.2.2). Catalysed by gamma-glutamyltranspeptidase / glutathione hydrolase: ggt.
- R-S-Glutathione <=> R-S-Cysteinylglycine. R-S-Glutathione + H2O <=> R-S-Cysteinylglycine + L-Glutamate (R03916, EC 2.3.2.2). Catalysed by gamma-glutamyltranspeptidase / glutathione hydrolase: ggt.
- R-S-Cysteinylglycine <=> S-Substituted L-cysteine. R-S-Cysteinylglycine + H2O <=> S-Substituted L-cysteine + Glycine (R04951, EC 3.4.11.2). Catalysed by aminopeptidase N: pepN.
- Peptide <=> L-Proline. Peptide + H2O <=> L-Proline + Peptide (R00135, EC 3.4.11.5). Catalysed by proline iminopeptidase: pip (ACE1OC_39010).
- L-Asparagine <=> L-Aspartate. L-Asparagine + H2O <=> L-Aspartate + Ammonia (R00485, EC 3.5.1.1). Catalysed by L-asparaginase: ACE1OC_10545.
- Nitrile <=> Ammonia. Nitrile + 2 H2O <=> Carboxylate + Ammonia (R00540, EC 3.5.5.1). Catalysed by nitrilase: ACE1OC_38670.
- L-Asparagine <=> L-Aspartate. ATP + L-Aspartate + L-Glutamine + H2O <=> AMP + Diphosphate + L-Asparagine + L-Glutamate (R00578, EC 6.3.5.4). Catalysed by asparagine synthase (glutamine-hydrolysing): ACE1OC_09070.
- ITP <=> IMP. ITP + H2O <=> IMP + Diphosphate (R00720, EC 3.6.1.66). Catalysed by XTP/dITP diphosphohydrolase: rdgB.
- ITP <=> IDP. ATP + IDP <=> ADP + ITP (R00722, EC 2.7.4.6). Catalysed by nucleoside-diphosphate kinase: ndk.
- Ethanol <=> Acetaldehyde. Ethanol + NAD+ <=> Acetaldehyde + NADH + H+ (R00754, EC 1.1.1.1). Catalysed by acetaldehyde dehydrogenase / alcohol dehydrogenase: adhE.
- D-Ribose <=> D-Ribose 5-phosphate. ATP + D-Ribose <=> ADP + D-Ribose 5-phosphate (R01051, EC 2.7.1.15). Catalysed by ribokinase: rbsK (ACE1OC_29865).
- Butanal <=> Butanoyl-CoA. Butanal + CoA + NAD+ <=> Butanoyl-CoA + NADH + H+ (R01172, EC 1.2.1.10). Catalysed by acetaldehyde dehydrogenase / alcohol dehydrogenase: adhE.
- D-Xylose <=> D-Xylulose (R01432, EC 5.3.1.5). Catalysed by xylose isomerase: xylA.
- Cob(I)alamin <=> Cobamide coenzyme. ATP + Cob(I)alamin <=> Triphosphate + Cobamide coenzyme (R01492, EC 2.5.1.17). Catalysed by cob(I)alamin adenosyltransferase: cobO.
- Deoxycytidine <=> dCMP. dCMP + H2O <=> Deoxycytidine + Orthophosphate (R01664, EC 3.1.3.5). Catalysed by 5'/3'-nucleotidase: surE.
- Imidazole-4-acetaldehyde <=> Imidazole-4-acetate. Imidazole-4-acetaldehyde + NAD+ + H2O <=> Imidazole-4-acetate + NADH + H+ (R04065, EC 1.2.1.3). Catalysed by aldehyde dehydrogenase (NAD+): ACE1OC_18340.
- Nicotinamide-beta-riboside <=> Nicotinamide D-ribonucleotide. Nicotinamide D-ribonucleotide + H2O <=> Nicotinamide-beta-riboside + Orthophosphate (R02323, EC 3.1.3.5). Catalysed by 5'/3'-nucleotidase: surE.
- Nicotinamide D-ribonucleotide <=> NAD+. NAD+ + H2O <=> AMP + Nicotinamide D-ribonucleotide (R00103, EC 3.6.1.22). Catalysed by NAD+ diphosphatase: nudC.
- Nicotinamide D-ribonucleotide <=> NAD+. ATP + Nicotinamide D-ribonucleotide <=> Diphosphate + NAD+ (R00137, EC 2.7.7.18). Catalysed by nicotinate-nucleotide adenylyltransferase: nadD.
- L-Rhamnose <=> L-Rhamnulose (R02437, EC 5.3.1.14). Catalysed by L-rhamnose isomerase / sugar isomerase: rhaI (ACE1OC_03615).
- L-Rhamnulose <=> L-Rhamnulose 1-phosphate. ATP + L-Rhamnulose <=> ADP + L-Rhamnulose 1-phosphate (R03014, EC 2.7.1.5). Catalysed by rhamnulokinase: ACE1OC_03605.
- Deoxycytidine <=> Deoxyuridine. Deoxycytidine + H2O <=> Deoxyuridine + Ammonia (R02485, EC 3.5.4.5). Catalysed by cytidine deaminase: ACE1OC_39765.
- Deoxyuridine <=> dUMP. dUMP + H2O <=> Deoxyuridine + Orthophosphate (R02102, EC 3.1.3.5). Catalysed by 5'/3'-nucleotidase: surE.
- beta-D-Fructose 6-phosphate <=> alpha-D-Glucose 6-phosphate. alpha-D-Glucose 6-phosphate <=> beta-D-Fructose 6-phosphate (R02740, EC 5.3.1.9). Catalysed by glucose-6-phosphate isomerase: pgi.
- 2-Deoxy-D-ribose 5-phosphate <=> D-Glyceraldehyde 3-phosphate. 2-Deoxy-D-ribose 5-phosphate <=> D-Glyceraldehyde 3-phosphate + Acetaldehyde (R01066, EC 4.1.2.4). Catalysed by deoxyribose-phosphate aldolase: deoC (ACE1OC_15890).
- 2-Deoxy-D-ribose 5-phosphate <=> Deoxyribose. 2-Deoxy-D-ribose 5-phosphate + ADP <=> Deoxyribose + ATP (R02750, EC 2.7.1.15). Catalysed by ribokinase: rbsK.
- 3-Oxoacyl-[acyl-carrier protein] <=> (3R)-3-Hydroxyacyl-[acyl-carrier protein]. (3R)-3-Hydroxyacyl-[acyl-carrier protein] + NADP+ <=> 3-Oxoacyl-[acyl-carrier protein] + NADPH + H+ (R02767, EC 1.1.1.100). Catalysed by 3-oxoacyl-[acyl-carrier protein] reductase: ACE1OC_08865.
- (3R)-3-Hydroxyacyl-[acyl-carrier protein] <=> trans-2,3-Dehydroacyl-[acyl-carrier protein]. (3R)-3-Hydroxyacyl-[acyl-carrier protein] <=> trans-2,3-Dehydroacyl-[acyl-carrier protein] + H2O (R10208, EC 4.2.1.59). Catalysed by 3-hydroxyacyl-[acyl-carrier-protein] dehydratase: ACE1OC_42315.
- UDP-N-acetylmuramoyl-L-alanine <=> UDP-N-acetylmuramoyl-L-alanyl-D-glutamate. ATP + UDP-N-acetylmuramoyl-L-alanine + D-Glutamate <=> ADP + Orthophosphate + UDP-N-acetylmuramoyl-L-alanyl-D-glutamate (R02783, EC 6.3.2.9). Catalysed by UDP-N-acetylmuramoylalanine--D-glutamate ligase: murD (ACE1OC_29560).
- UDP-N-acetylmuramoyl-L-alanyl-gamma-D-glutamyl-L-lysine <=> UDPMurNAc(oyl-L-Ala-D-gamma-Glu-L-Lys-D-Ala-D-Ala). ATP + UDP-N-acetylmuramoyl-L-alanyl-gamma-D-glutamyl-L-lysine + D-Alanyl-D-alanine <=> ADP + Orthophosphate + UDPMurNAc(oyl-L-Ala-D-gamma-Glu-L-Lys-D-Ala-D-Ala) (R04573, EC 6.3.2.10). Catalysed by UDP-N-acetylmuramoyl-tripeptide--D-alanyl-D-alanine ligase: murF.
- UDPMurNAc(oyl-L-Ala-D-gamma-Glu-L-Lys-D-Ala-D-Ala) <=> MurAc(oyl-L-Ala-D-gamma-Glu-L-Lys-D-Ala-D-Ala)-diphospho-undecaprenol. UDPMurNAc(oyl-L-Ala-D-gamma-Glu-L-Lys-D-Ala-D-Ala) + di-trans,poly-cis-Undecaprenyl phosphate <=> UMP + MurAc(oyl-L-Ala-D-gamma-Glu-L-Lys-D-Ala-D-Ala)-diphospho-undecaprenol (R05629, EC 2.7.8.13). Catalysed by phospho-N-acetylmuramoyl-pentapeptide-transferase: mraY.
- MurAc(oyl-L-Ala-D-gamma-Glu-L-Lys-D-Ala-D-Ala)-diphospho-undecaprenol <=> Undecaprenyl-diphospho-N-acetylmuramoyl-(N-acetylglucosamine)-L-alanyl-gamma-D-glutamyl-L-lysyl-D-alanyl-D-alanine. MurAc(oyl-L-Ala-D-gamma-Glu-L-Lys-D-Ala-D-Ala)-diphospho-undecaprenol + UDP-N-acetyl-alpha-D-glucosamine <=> Undecaprenyl-diphospho-N-acetylmuramoyl-(N-acetylglucosamine)-L-alanyl-gamma-D-glutamyl-L-lysyl-D-alanyl-D-alanine + UDP (R05662, EC 2.4.1.227). Catalysed by UDP-N-acetylglucosamine--N-acetylmuramyl-(pentapeptide) pyrophosphoryl-undecaprenol N-acetylglucosamine transferase: ACE1OC_29650.
- XTP <=> Xanthosine 5'-phosphate. XTP + H2O <=> Xanthosine 5'-phosphate + Diphosphate (R02720, EC 3.6.1.66). Catalysed by XTP/dITP diphosphohydrolase: rdgB.
- Pantetheine <=> Pantetheine 4'-phosphate. ATP + Pantetheine <=> ADP + Pantetheine 4'-phosphate (R02971, EC 2.7.1.33). Catalysed by type I pantothenate kinase: coaA.
- 4-Trimethylammoniobutanal <=> 4-Trimethylammoniobutanoate. 4-Trimethylammoniobutanal + NAD+ + H2O <=> 4-Trimethylammoniobutanoate + NADH + H+ (R03283, EC 1.2.1.3). Catalysed by aldehyde dehydrogenase (NAD+): ACE1OC_18340.
- 3'-AMP <=> Adenosine. 3'-AMP + H2O <=> Adenosine + Orthophosphate (R01562, EC 3.1.3.6). Catalysed by 5'/3'-nucleotidase: surE.
- 3'-UMP <=> Uridine. 3'-UMP + H2O <=> Uridine + Orthophosphate (R01877, EC 3.1.3.6). Catalysed by 5'/3'-nucleotidase: surE.
- Cyanate <=> Carbamate. Cyanate + H+ + HCO3- <=> CO2 + Carbamate (R03546, EC 4.2.1.104). Catalysed by cyanate lyase: cynS (ACE1OC_01360).
- Carbamate <=> Carbamoyl phosphate. ATP + Carbamate <=> ADP + Carbamoyl phosphate (R01395, EC 6.3.5.5). Catalysed by carbamoyl-phosphate synthase large subunit: carB; carbamoyl-phosphate synthase small subunit: carA.
- Glutaminyl-tRNA <=> L-Glutamyl-tRNA(Gln). Glutaminyl-tRNA + L-Glutamate + Orthophosphate + ADP <=> L-Glutamyl-tRNA(Gln) + L-Glutamine + ATP + H2O (R03905, EC 6.3.5.7). Catalysed by aspartyl-tRNA(Asn)/glutamyl-tRNA(Gln) amidotransferase subunit B: gatB (ACE1OC_12675); aspartyl-tRNA(Asn)/glutamyl-tRNA(Gln) amidotransferase subunit C: gatC (ACE1OC_12690).
- 3'-CMP <=> Cytidine. 3'-CMP + H2O <=> Cytidine + Orthophosphate (R02370, EC 3.1.3.6). Catalysed by 5'/3'-nucleotidase: surE.
- 3-Hydroxyisovaleryl-CoA <=> 3-Methylcrotonyl-CoA. 3-Hydroxyisovaleryl-CoA <=> 3-Methylcrotonyl-CoA + H2O (R04137, EC 4.2.1.17). Catalysed by enoyl-CoA hydratase: ACE1OC_12920.
- Globoside <=> alpha-D-Galactosyl-(1->4)-beta-D-galactosyl-(1->4)-beta-D-glucosyl-(1<->1)-ceramide. alpha-D-Galactosyl-(1->4)-beta-D-galactosyl-(1->4)-beta-D-glucosyl-(1<->1)-ceramide + N-Acetyl-D-galactosamine <=> Globoside + H2O (R04184, EC 3.2.1.52). Catalysed by hexosaminidase: ACE1OC_25520.
- alpha-D-Galactosyl-(1->4)-beta-D-galactosyl-(1->4)-beta-D-glucosyl-(1<->1)-ceramide <=> Lactosylceramide. alpha-D-Galactosyl-(1->4)-beta-D-galactosyl-(1->4)-beta-D-glucosyl-(1<->1)-ceramide + H2O <=> D-Galactose + Lactosylceramide (R03618, EC 3.2.1.22). Catalysed by alpha-galactosidase: ACE1OC_06055.
- (2S,3S)-3-Hydroxy-2-methylbutanoyl-CoA <=> 2-Methylbut-2-enoyl-CoA. (2S,3S)-3-Hydroxy-2-methylbutanoyl-CoA <=> 2-Methylbut-2-enoyl-CoA + H2O (R04204, EC 4.2.1.17). Catalysed by enoyl-CoA hydratase: ACE1OC_12920.
- 2-Methylbut-2-enoyl-CoA <=> (S)-2-Methylbutanoyl-CoA. (S)-2-Methylbutanoyl-CoA + Acceptor <=> 2-Methylbut-2-enoyl-CoA + Reduced acceptor (R03172, EC 1.3.8.7). Catalysed by acyl-CoA dehydrogenase: ACE1OC_38045.
- O-1-Alk-1-enyl-2-acyl-sn-glycero-3-phosphoethanolamine <=> 1-Alkenyl-2-acylglycerol. O-1-Alk-1-enyl-2-acyl-sn-glycero-3-phosphoethanolamine + H2O <=> 1-Alkenyl-2-acylglycerol + Ethanolamine phosphate (R07381, EC 3.1.4.3). Catalysed by phospholipase C: ACE1OC_12525.
- N-Acetyl-D-galactosaminyl-(N-acetylneuraminyl)-D-galactosyl-D-glucosylceramide <=> GM3. N-Acetyl-D-galactosaminyl-(N-acetylneuraminyl)-D-galactosyl-D-glucosylceramide + H2O <=> GM3 + N-Acetyl-D-galactosamine (R04586, EC 3.2.1.52). Catalysed by hexosaminidase: ACE1OC_25520.
- Cortolone <=> Tetrahydrocortisone. Cortolone + NAD+ <=> Tetrahydrocortisone + NADH + H+ (R04831, EC 1.1.1.53). Catalysed by 3alpha(or 20beta)-hydroxysteroid dehydrogenase: ACE1OC_27705.
- Cortol <=> Urocortisol. Cortol + NAD+ <=> Urocortisol + NADH + H+ (R04834, EC 1.1.1.53). Catalysed by 3alpha(or 20beta)-hydroxysteroid dehydrogenase: ACE1OC_27705.
- Pregnanediol <=> Pregnanolone. Pregnanediol + NAD+ <=> Pregnanolone + NADH + H+ (R04847, EC 1.1.1.53). Catalysed by 3alpha(or 20beta)-hydroxysteroid dehydrogenase: ACE1OC_27705.
- Phenylpropanoate <=> cis-3-(Carboxy-ethyl)-3,5-cyclo-hexadiene-1,2-diol. Phenylpropanoate + Oxygen + NADH + H+ <=> cis-3-(Carboxy-ethyl)-3,5-cyclo-hexadiene-1,2-diol + NAD+ (R06782, EC 1.14.12.19). Catalysed by 3-phenylpropionate/trans-cinnamate dioxygenase ferredoxin component: ACE1OC_30695.
- 5-Hydroxyindoleacetaldehyde <=> 5-Hydroxyindoleacetate. 5-Hydroxyindoleacetaldehyde + NAD+ + H2O <=> 5-Hydroxyindoleacetate + H+ + NADH (R04903, EC 1.2.1.3). Catalysed by aldehyde dehydrogenase (NAD+): ACE1OC_18340.
- Selenohomocysteine <=> L-Selenomethionine. Selenohomocysteine + 5-Methyltetrahydropteroyltri-L-glutamate <=> L-Selenomethionine + Tetrahydropteroyltri-L-glutamate (R09365, EC 2.1.1.13, 2.1.1.14). Catalysed by 5-methyltetrahydrofolate--homocysteine methyltransferase: metH; 5-methyltetrahydropteroyltriglutamate--homocysteine methyltransferase: metE.
- GA2 <=> Lactosylceramide. GA2 + H2O <=> Lactosylceramide + N-Acetyl-D-galactosamine (R03492, EC 3.2.1.52). Catalysed by hexosaminidase: ACE1OC_25520.
- Guanosine 3'-phosphate <=> Guanosine. Guanosine 3'-phosphate + H2O <=> Guanosine + Orthophosphate (R02148, EC 3.1.3.6). Catalysed by 5'/3'-nucleotidase: surE.
- trans-3-Chloroacrylic acid <=> trans-3-Chloroallyl aldehyde. trans-3-Chloroallyl aldehyde + H2O <=> trans-3-Chloroacrylic acid + 2 H+ (R05237, EC 1.2.1.3). Catalysed by aldehyde dehydrogenase (NAD+): ACE1OC_18340.
- trans-3-Chloroallyl aldehyde <=> trans-3-Chloro-2-propene-1-ol. trans-3-Chloro-2-propene-1-ol + NAD+ <=> trans-3-Chloroallyl aldehyde + NADH + H+ (R05233, EC 1.1.1.1). Catalysed by acetaldehyde dehydrogenase / alcohol dehydrogenase: adhE.
- cis-3-Chloroacrylic acid <=> cis-3-Chloroallyl aldehyde. cis-3-Chloroallyl aldehyde + H2O <=> cis-3-Chloroacrylic acid + 2 H+ (R05238, EC 1.2.1.3). Catalysed by aldehyde dehydrogenase (NAD+): ACE1OC_18340.
- cis-3-Chloroallyl aldehyde <=> cis-3-Chloro-2-propene-1-ol. cis-3-Chloro-2-propene-1-ol + NAD+ <=> cis-3-Chloroallyl aldehyde + NADH + H+ (R05234, EC 1.1.1.1). Catalysed by acetaldehyde dehydrogenase / alcohol dehydrogenase: adhE.
- Chloroacetic acid <=> Chloroacetaldehyde. Chloroacetaldehyde + NAD+ + H2O <=> Chloroacetic acid + NADH + H+ (R05286, EC 1.2.1.3). Catalysed by aldehyde dehydrogenase (NAD+): ACE1OC_18340.
- Cobalt-precorrin 3 <=> Cobalt-precorrin 4. Cobalt-precorrin 3 + S-Adenosyl-L-methionine <=> Cobalt-precorrin 4 + S-Adenosyl-L-homocysteine (R05809, EC 2.1.1.131). Catalysed by precorrin-2 C20-methyltransferase / precorrin-3B C17-methyltransferase: ACE1OC_09510.
- 7,9,12-Decaketide intermediate 4 <=> 7,9,12-Decaketide intermediate 5. 7,9,12-Decaketide intermediate 4 + NADPH + H+ <=> 7,9,12-Decaketide intermediate 5 + NADP+ (R09264, EC 1.1.1.-). Catalysed by ketoreductase: fabG.
- Propan-2-ol <=> Acetone. Propan-2-ol + NAD+ <=> Acetone + NADH + H+ (R10703, EC 1.1.1.-). Catalysed by alcohol dehydrogenase: ACE1OC_37030.
- (S)-2-Aminobutanoate <=> gamma-L-Glutamyl-L-2-aminobutyrate. ATP + L-Glutamate + (S)-2-Aminobutanoate <=> ADP + Orthophosphate + gamma-L-Glutamyl-L-2-aminobutyrate (R10993, EC 6.3.2.2). Catalysed by glutamate---cysteine ligase: egtA.

## Other genes on the map
- atpB (ACE1OC_13385): F-type H+-transporting ATPase subunit a [K02108]
- ACE1OC_13380: F0F1 ATP synthase subunit C [K02110]
- atpA (ACE1OC_13365): F-type H+/Na+-transporting ATPase subunit alpha [K02111; EC 7.1.2.2, 7.2.2.1]
- atpD (ACE1OC_13355): F-type H+/Na+-transporting ATPase subunit beta [K02112; EC 7.1.2.2, 7.2.2.1]
- ctaD (ACE1OC_29215): cytochrome c oxidase subunit I [K02274; EC 7.1.1.9]
- coxB (ACE1OC_29210): cytochrome c oxidase subunit II [K02275; EC 7.1.1.9]
- mrdA (ACE1OC_18335): penicillin-binding protein 2 [K05515; EC 3.4.16.4]
- mrdA (ACE1OC_27130): penicillin-binding protein 2 [K05515; EC 3.4.16.4]
- ACE1OC_38475: alkaline phosphatase family protein [K21302; EC 3.1.3.64]
- ACE1OC_29220: cytochrome c oxidase subunit 4 [K27109; EC 7.1.1.9]

## Modules complete in this genome
- Valine/isoleucine biosynthesis, pyruvate => valine / 2-oxobutanoate => isoleucine (M00019)
- Serine biosynthesis, glycerate-3P => serine (M00020)
- C10-C20 isoprenoid biosynthesis, bacteria (M00364)
- C10-C20 isoprenoid biosynthesis, archaea (M00365)
- Histidine biosynthesis, PRPP => histidine (M00026)
- Ornithine biosynthesis, glutamate => ornithine (M00028)
- De novo purine biosynthesis, PRPP + glutamine => IMP (M00048)
- Adenine ribonucleotide biosynthesis, IMP => ADP,ATP (M00049)
- Ectoine biosynthesis, aspartate => ectoine (M00033)
- beta-Oxidation, acyl-CoA synthesis (M00086)
- NADH:quinone oxidoreductase, prokaryotes (M00144)
- Citrate cycle, first carbon oxidation, oxaloacetate => 2-oxoglutarate (M00010)
- Citrate cycle, second carbon oxidation, 2-oxoglutarate => oxaloacetate (M00011)
- Glycolysis, core module involving three-carbon compounds (M00002)
- Gluconeogenesis, oxaloacetate => fructose-6P (M00003)
- Pentose phosphate pathway, oxidative phase, glucose-6P => ribulose-5P (M00006)
- Glycolysis (Embden-Meyerhof pathway), glucose => pyruvate (M00001)
- Pantothenate biosynthesis, valine/L-aspartate => pantothenate (M00119)
- Pentose phosphate pathway, non-oxidative phase, fructose-6P => ribose-5P (M00007)
- Proline biosynthesis, glutamate => proline (M00015)
- Lysine biosynthesis, succinyl-DAP pathway, aspartate => lysine (M00016)
- Coenzyme A biosynthesis, pantothenate => CoA (M00120)
- Heme biosynthesis, plants and bacteria, glutamate => heme (M00121)
- Cobalamin biosynthesis, cobyrinate a,c-diamide => cobalamin (M00122)
- Biotin biosynthesis, pimeloyl-ACP/CoA => biotin (M00123)
- C5 isoprenoid biosynthesis, mevalonate pathway (M00095)
- C5 isoprenoid biosynthesis, non-mevalonate pathway (M00096)
- Assimilatory sulfate reduction, sulfate => H2S (M00176)
- Purine degradation, xanthine => urea (M00546)
- Cytochrome c oxidase, prokaryotes (M00155)
- Glycine cleavage system (M00621)
- Galactose degradation, Leloir pathway, galactose => alpha-D-glucose-1P (M00632)
- UDP-Gal biosynthesis, Gal => UDP-Gal (M00554)
- Dissimilatory nitrate reduction, nitrate => ammonia (M00530)
- Isoleucine biosynthesis, threonine => 2-oxobutanoate => isoleucine (M00570)
- F-type ATPase, prokaryotes and chloroplasts (M00157)
- Phosphate acetyltransferase-acetate kinase pathway, acetyl-CoA => acetate (M00579)
- Leucine biosynthesis, 2-oxoisovalerate => 2-oxoisocaproate (M00432)
- Pyruvate oxidation, pyruvate => acetyl-CoA (M00307)
- beta-Oxidation (M00087)
- dTDP-L-Rha biosynthesis, Glc-1P => dTDP-L-Rha (M00793)
- Lipoic acid biosynthesis, plants and bacteria, octanoyl-ACP => dihydrolipoyl-E2/H (M00881)
- Pyrimidine deoxyribonucleotide biosynthesis, UDP => dTTP (M00938)
- Proline metabolism (M00972)
- UDP-GlcNAc biosynthesis, prokaryotes, Fru-6P => UDP-GlcNAc (M00909)
- Pyridoxal phosphate biosynthesis, R5P + glyceraldehyde-3P + glutamine => pyridoxal-P (M00916)
- UDP-MurNAc biosynthesis, Fru-6P => UDP-MurNAc (M00995)
- GDP-Man biosynthesis, Fru-6P => GDP-Man (M01000)
